A KEGG organism pathway
Organism: Helicobacter pylori Lithuania75 (Prokaryotes > Bacteria > Campylobacterota > Helicobacter)
Genes are placed on KEGG's reference pathway by orthology. The organism may not use every step.

Genes:
HPLT_06145: dinucleoside polyphosphate hydrolase [K08311; EC 3.6.1.-]
eno (HPLT_00810): phosphopyruvate hydratase [K01689; EC 4.2.1.11]
HPLT_06060: polynucleotide phosphorylase/polyadenylase [K00962; EC 2.7.7.8]
HPLT_06265: ribonuclease R [K12573; EC 3.1.13.1]
HPLT_01285: ATP-dependent RNA helicase [K05592; EC 5.6.2.7]
rho (HPLT_02725): transcription termination factor Rho [K03628]
HPLT_03830: phosphodiesterase [K18682; EC 3.1.-.-]
HPLT_07075: hypothetical protein [K12574; EC 3.1.-.-]
dnaK (HPLT_00585): molecular chaperone DnaK [K04043]
groEL (HPLT_00045): chaperonin GroEL [K04077; EC 5.6.1.7]
HPLT_02250: polyphosphate kinase [K00937; EC 2.7.4.1]
HPLT_03190: putative polynucleotide adenylyltransferase; putative poly(A) polymerase [K00970; EC 2.7.7.19]

The pathway described above: RNA degradation - Helicobacter pylori Lithuania75
KEGG pathway hph03018
Class: Genetic Information Processing > Folding, sorting and degradation

The correct processing, quality control and turnover of cellular RNA molecules are critical to many aspects in the expression of genetic information. In eukaryotes, two major pathways of mRNA decay exist and both pathways are initiated by poly(A) shortening of the mRNA. In the 5' to 3' pathway, this is followed by decapping which then permits the 5' to 3' exonucleolytic degradation of transcripts. In the 3' to 5' pathway, the exosome, a large multisubunit complex, plays a key role. The exosome exists in archaeal cells, too. In bacteria, endoribonuclease E, a key enzyme involved in RNA decay and processing, organizes a protein complex called degradosome. RNase E or R interacts with the phosphate-dependent exoribonuclease polynucleotide phosphorylase, DEAD-box helicases, and additional factors in the RNA-degrading complex.
